One subsystem of 380_genome (pavan-kumar-s/community_modelling), a genome-scale metabolic model of an organism or community that the file does not name: 51 reactions and 6 genes.

1. Dodecanoyl-[acyl-carrier protein]:malonyl-CoA C-acyltransferase(decarboxylating, oxoacyl- and enoyl-reducing), EC 1.3.1.9
   H+ + NADH + (2E)-Dodecenoyl-[acp] => NAD + Dodecanoyl-ACP  (cytosol)
   Genes: NODE_2_308387_309877 or NODE_2_112992_112093 or NODE_6_221038_221961

2. dodecanoyl-[acyl-carrier-protein]:malonyl-[acyl-carrier-protein] C-acyltransferase (decarboxylating), EC 2.3.1.179, 2.3.1.41
   H+ + Dodecanoyl-ACP + Malonyl-acyl-carrierprotein- => CO2 + 3-oxotetradecanoyl-acp + ACP  (cytosol)
   Genes: NODE_2_308387_309877 or NODE_2_112992_112093 or NODE_6_223639_224862 or NODE_6_219648_220580

3. Dodecanoyl-[acyl-carrier-protein] hydrolase, EC 3.1.2.21
   H2O + Dodecanoyl-ACP => H+ + ACP + ddca  (cytosol)
   Genes: NODE_6_188037_190307

4. (3R)-3-Hydroxybutanoyl-[acyl-carrier-protein] hydro-lyase, EC 4.2.1.59, 4.2.1.58, 4.2.1.60, 4.2.1.61
   (R)-3-Hydroxybutanoyl-[acyl-carrier protein] => H2O + But-2-enoyl-[acyl-carrier protein]  (cytosol)

5. Butyryl-[acyl-carrier protein]:malonyl-CoA C-acyltransferase(decarboxylating, oxoacyl- and enoyl-reducing), EC 1.3.1.9
   H+ + NADH + But-2-enoyl-[acyl-carrier protein] => NAD + Butyryl-ACP  (cytosol)
   Genes: NODE_2_308387_309877 or NODE_2_112992_112093 or NODE_6_221038_221961

6. butyryl-[acyl-carrier protein]:malonyl-[acyl-carrier-protein] C-acyltransferase (decarboxylating), EC 2.3.1.179, 2.3.1.41
   H+ + Butyryl-ACP + Malonyl-acyl-carrierprotein- => CO2 + 3-Oxohexanoyl-[acp] + ACP  (cytosol)
   Genes: NODE_2_308387_309877 or NODE_2_112992_112093 or NODE_6_223639_224862 or NODE_6_219648_220580

7. 3-hydroxyacyl-[acyl-carrier-protein] dehydratase (n-C4:0), EC 4.2.1.59, 4.2.1.58, 4.2.1.60, 4.2.1.61
   (R)-3-Hydroxyacyl-[acyl-carrier protein] <=> H2O + But-2-enoyl-[acyl-carrier protein]  (cytosol)

8. (3R)-3-Hydroxybutanoyl-[acyl-carrier-protein] hydro-lyase, EC 2.3.1.86
   D-3-Hydroxyhexanoyl-[acp] <=> H2O + (2E)-Hexenoyl-[acp]  (cytosol)
   Genes: NODE_2_308387_309877 or NODE_2_112992_112093

9. Hexanoyl-[acyl-carrier protein]:malonyl-CoA C-acyltransferase(decarboxylating, oxoacyl- and enoyl-reducing), EC 1.3.1.9
   H+ + NADH + (2E)-Hexenoyl-[acp] => NAD + Hexanoyl-ACP  (cytosol)
   Genes: NODE_2_308387_309877 or NODE_2_112992_112093 or NODE_6_221038_221961

10. hexanoyl-[acyl-carrier protein]:malonyl-[acyl-carrier-protein] C-acyltransferase (decarboxylating), EC 2.3.1.179, 2.3.1.41
   H+ + Hexanoyl-ACP + Malonyl-acyl-carrierprotein- => CO2 + 3-oxooctanoyl-acp + ACP  (cytosol)
   Genes: NODE_2_308387_309877 or NODE_2_112992_112093 or NODE_6_223639_224862 or NODE_6_219648_220580

11. (3R)-3-Hydroxypalmitoyl-[acyl-carrier-protein] hydro-lyase, EC 2.3.1.86
   R-3-hydroxypalmitoyl-acyl-carrierprotein- <=> H2O + (2E)-Hexadecenoyl-[acp]  (cytosol)
   Genes: NODE_2_308387_309877 or NODE_2_112992_112093

12. Hexadecanoyl-[acyl-carrier protein]:malonyl-CoA C-acyltransferase(decarboxylating, oxoacyl- and enoyl-reducing), EC 1.3.1.9
   H+ + NADH + (2E)-Hexadecenoyl-[acp] => NAD + hexadecanoyl-acp  (cytosol)
   Genes: NODE_2_308387_309877 or NODE_2_112992_112093 or NODE_6_221038_221961

13. trans hexadecenoyl-[acp] reductase, EC 1.3.1.9
   H+ + NADH + (2E)-Hexadecenoyl-[acp] => NAD + Palmitoyl-ACP  (cytosol)
   Genes: NODE_6_221038_221961

14. 3-oxoacyl-[acyl-carrier-protein] synthase (n-C18:0), EC 2.3.1.179, 2.3.1.41
   H+ + Malonyl-acyl-carrierprotein- + Palmitoyl-ACP => CO2 + ACP + 3-Oxooctadecanoyl-[acyl-carrier protein]  (cytosol)
   Genes: NODE_6_223639_224862

15. (3R)-3-Hydroxybutanoyl-[acyl-carrier-protein] hydro-lyase, EC 2.3.1.86
   (R)-3-Hydroxydecanoyl-[acyl-carrier protein] <=> H2O + (2E)-Decenoyl-[acp]  (cytosol)
   Genes: NODE_2_308387_309877 or NODE_2_112992_112093

16. Decanoyl-[acyl-carrier protein]:malonyl-CoA C-acyltransferase(decarboxylating, oxoacyl- and enoyl-reducing), EC 1.3.1.9
   H+ + NADH + (2E)-Decenoyl-[acp] => NAD + Decanoyl-ACP  (cytosol)
   Genes: NODE_2_308387_309877 or NODE_2_112992_112093 or NODE_6_221038_221961

17. Decanoyl-[acyl-carrier protein]:malonyl-[acyl-carrier-protein] C-acyltransferase (decarboxylating), EC 2.3.1.179, 2.3.1.41
   H+ + Decanoyl-ACP + Malonyl-acyl-carrierprotein- => CO2 + 3-oxododecanoyl-acp + ACP  (cytosol)
   Genes: NODE_2_308387_309877 or NODE_2_112992_112093 or NODE_6_223639_224862 or NODE_6_219648_220580

18. fatty-acyl-ACP hydrolase, EC 3.1.2.14
   H2O + Decanoyl-ACP => H+ + ACP + Decanoate  (cytosol)

19. (3R)-3-Hydroxybutanoyl-[acyl-carrier-protein] hydro-lyase, EC 2.3.1.86
   (R)-3-Hydroxyoctanoyl-[acyl-carrier protein] => H2O + (2E)-Octenoyl-[acp]  (cytosol)
   Genes: NODE_2_308387_309877 or NODE_2_112992_112093

20. Octanoyl-[acyl-carrier protein]:malonyl-CoA C-acyltransferase(decarboxylating, oxoacyl- and enoyl-reducing), EC 1.3.1.9
   H+ + NADH + (2E)-Octenoyl-[acp] => NAD + Octanoyl-ACP  (cytosol)
   Genes: NODE_2_308387_309877 or NODE_2_112992_112093 or NODE_6_221038_221961

21. Octanoyl-[acyl-carrier protein]:malonyl-[acyl-carrier-protein] C-acyltransferase (decarboxylating), EC 2.3.1.179, 2.3.1.41
   H+ + Octanoyl-ACP + Malonyl-acyl-carrierprotein- => CO2 + 3-oxodecanoyl-acp + ACP  (cytosol)
   Genes: NODE_2_308387_309877 or NODE_2_112992_112093 or NODE_6_223639_224862 or NODE_6_219648_220580

22. fatty-acyl-ACP hydrolase, EC 3.1.2.14
   H2O + Octanoyl-ACP => H+ + ACP + octanoate  (cytosol)

23. (3R)-3-Hydroxypalmitoyl-[acyl-carrier-protein] hydro-lyase, EC 2.3.1.86
   HMA <=> H2O + (2E)-Tetradecenoyl-[acp]  (cytosol)
   Genes: NODE_2_308387_309877 or NODE_2_112992_112093

24. Tetradecanoyl-[acyl-carrier protein]:malonyl-CoA C-acyltransferase(decarboxylating, oxoacyl- and enoyl-reducing), EC 1.3.1.9
   H+ + NADH + (2E)-Tetradecenoyl-[acp] => NAD + Myristoyl-ACP  (cytosol)
   Genes: NODE_2_308387_309877 or NODE_2_112992_112093 or NODE_6_221038_221961

25. Tetradecanoyl-[acyl-carrier protein]:malonyl-[acyl-carrier-protein] C-acyltransferase (decarboxylating), EC 2.3.1.179, 2.3.1.41
   H+ + Myristoyl-ACP + Malonyl-acyl-carrierprotein- => CO2 + 3-oxohexadecanoyl-acp + ACP  (cytosol)
   Genes: NODE_2_308387_309877 or NODE_2_112992_112093 or NODE_6_223639_224862 or NODE_6_219648_220580

26. fatty-acyl-ACP hydrolase, EC 3.1.2.14
   H2O + Myristoyl-ACP => H+ + ACP + Myristic acid  (cytosol)

27. acyl-[acyl-carrier-protein]:NAD+ oxidoreductase, EC 1.3.1.9
   H+ + NADH + trans-2,3-Dehydroacyl-[acyl-carrier protein] => NAD + Acyl-[acyl-carrier protein]  (cytosol)
   Genes: NODE_6_221038_221961

28. (3R)-3-Hydroxypalmitoyl-[acyl-carrier protein] hydro-lyase, EC 4.2.1.59, 4.2.1.58, 4.2.1.60, 4.2.1.61
   R-3-hydroxypalmitoyl-acyl-carrierprotein- <=> H2O + 2-Hexadecenoyl-[acyl-carrier protein]  (cytosol)

29. rxn07579, EC 1.3.1.9
   H+ + NADH + (2E)-Octadecenoyl-[acp] => NAD + Stearoyl-[acyl-carrier protein]  (cytosol)
   Genes: NODE_6_221038_221961

30. RXN-9548, EC 3.1.2.14
   H2O + Stearoyl-[acyl-carrier protein] => H+ + ACP + ocdca  (cytosol)

31. 3-hydroxyacyl-[acyl-carrier-protein] dehydratase (n-C12:1), EC 4.2.1.59, 4.2.1.58, 4.2.1.60, 4.2.1.61
   (R)-3-hydroxy-cis-dodec-5-enoyl-[acyl-carrier protein] => H2O + trans-3-cis-5-dodecenoyl-[acyl-carrier protein]  (cytosol)

32. enoyl-[acyl-carrier-protein] reductase (NADH) (n-C12:1), EC 1.3.1.9
   H+ + NADH + trans-3-cis-5-dodecenoyl-[acyl-carrier protein] <=> NAD + cis-dodec-5-enoyl-[acyl-carrier protein]  (cytosol)
   Genes: NODE_6_221038_221961

33. 3-oxoacyl-[acyl-carrier-protein] synthase (n-C14:1), EC 2.3.1.179, 2.3.1.41
   H+ + Malonyl-acyl-carrierprotein- + cis-dodec-5-enoyl-[acyl-carrier protein] => CO2 + ACP + 3-oxo-cis-myristol-7-eoyl-[acyl-carrier protein]  (cytosol)
   Genes: NODE_6_223639_224862

34. 3-hydroxyacyl-[acyl-carrier-protein] dehydratase (n-C14:1), EC 4.2.1.59, 4.2.1.58, 4.2.1.60, 4.2.1.61
   (R)-3-hydroxy-cis-myristol-7-eoyl-[acyl-carrier protein] => H2O + trans-3-cis-7-myristoleoyl-[acyl-carrier protein]  (cytosol)

35. enoyl-[acyl-carrier-protein] reductase (NADH) (n-C14:1), EC 1.3.1.9
   H+ + NADH + trans-3-cis-7-myristoleoyl-[acyl-carrier protein] <=> NAD + Tetradecenoyl-ACP  (cytosol)
   Genes: NODE_6_221038_221961

36. 3-oxoacyl-[acyl-carrier-protein] synthase (n-C16:1), EC 2.3.1.179, 2.3.1.41
   H+ + Malonyl-acyl-carrierprotein- + Tetradecenoyl-ACP => CO2 + ACP + 3-oxo-cis-palm-9-eoyl-[acyl-carrier protein]  (cytosol)
   Genes: NODE_6_223639_224862

37. 3-hydroxyacyl-[acyl-carrier-protein] dehydratase (n-C16:1), EC 4.2.1.59, 4.2.1.58, 4.2.1.60, 4.2.1.61
   (R)-3-hydroxy-cis-palm-9-eoyl-[acyl-carrier protein] => H2O + trans-3-cis-9-palmitoleoyl-[acyl-carrier protein]  (cytosol)

38. enoyl-[acyl-carrier-protein] reductase (NADH) (n-C16:1), EC 1.3.1.9
   H+ + NADH + trans-3-cis-9-palmitoleoyl-[acyl-carrier protein] <=> NAD + Hexadecenoyl-ACP  (cytosol)
   Genes: NODE_6_221038_221961

39. 3-oxoacyl-[acyl-carrier-protein] synthase (n-C18:1), EC 2.3.1.179, 2.3.1.41
   H+ + Malonyl-acyl-carrierprotein- + Hexadecenoyl-ACP => CO2 + ACP + 3-oxo-cis-vacc-11-enoyl-[acyl-carrier protein]  (cytosol)
   Genes: NODE_6_223639_224862

40. 3-hydroxyacyl-[acyl-carrier-protein] dehydratase (n-C18:0), EC 4.2.1.59, 4.2.1.58, 4.2.1.60, 4.2.1.61
   R-3-Hydroxyoctadecanoyl-acyl-carrierprotein- => H2O + trans-octadec-2-enoyl-[acyl-carrier protein]  (cytosol)

41. 3-hydroxyacyl-[acyl-carrier-protein] dehydratase (n-C18:1), EC 4.2.1.59, 4.2.1.58, 4.2.1.60, 4.2.1.61
   (R)-3-hydroxy-cis-vacc-11-enoyl-[acyl-carrier protein] => H2O + trans-3-cis-11-vacceoyl-[acyl-carrier protein]  (cytosol)

42. enoyl-[acyl-carrier-protein] reductase (NADH) (n-C18:1), EC 1.3.1.9
   H+ + NADH + trans-3-cis-11-vacceoyl-[acyl-carrier protein] <=> NAD + Octadecenoyl-ACP  (cytosol)
   Genes: NODE_6_221038_221961

43. 3-oxoacyl-[acyl-carrier-protein] synthase (n-C12:1), EC 2.3.1.179, 2.3.1.41
   H+ + Malonyl-acyl-carrierprotein- + cis-dec-3-enoyl-[acyl-carrier protein] => CO2 + ACP + 3-oxo-cis-dodec-5-enoyl-[acyl-carrier protein]  (cytosol)
   Genes: NODE_6_223639_224862

44. fatty-acyl-ACP hydrolase, EC 3.1.2.14
   H2O + Octadecanoyl-ACP => H+ + ACP + ocdca  (cytosol)

45. b-ketoacyl synthetase (Iso-C14:0), EC 2.3.1.179, 2.3.1.41
   12 H+ + 8 NADPH + 4 Malonyl-acyl-carrierprotein- + Iso-C6:0 ACP => 4 H2O + 4 CO2 + 8 NADP + 4 ACP + Iso-C14:0 ACP  (cytosol)
   Genes: NODE_6_223639_224862

46. b-ketoacyl synthetase (Iso-C15:0), EC 2.3.1.179, 2.3.1.41
   12 H+ + 8 NADPH + 4 Malonyl-acyl-carrierprotein- + Iso-C7:0 ACP => 4 H2O + 4 CO2 + 8 NADP + 4 ACP + iso-C15:0 ACP  (cytosol)
   Genes: NODE_6_223639_224862

47. b-ketoacyl synthetase (C15:0), EC 2.3.1.179, 2.3.1.41
   15 H+ + 10 NADPH + 5 Malonyl-acyl-carrierprotein- + Fatty Acid (n-C5:0 ACP) => 5 H2O + 5 CO2 + 10 NADP + 5 ACP + pentadecanoyl-ACP (n-C15:0ACP)  (cytosol)
   Genes: NODE_6_223639_224862

48. b-ketoacyl synthetase (Iso-C16:0), EC 2.3.1.179, 2.3.1.41
   15 H+ + 10 NADPH + 5 Malonyl-acyl-carrierprotein- + Iso-C6:0 ACP => 5 H2O + 5 CO2 + 10 NADP + 5 ACP + Iso-C16:0 ACP  (cytosol)
   Genes: NODE_6_223639_224862

49. b-ketoacyl synthetase (C17:0), EC 2.3.1.179, 2.3.1.41
   18 H+ + 12 NADPH + 6 Malonyl-acyl-carrierprotein- + Fatty Acid (n-C5:0 ACP) => 6 H2O + 6 CO2 + 12 NADP + 6 ACP + heptadecanoyl-ACP (n-C17:0ACP)  (cytosol)
   Genes: NODE_6_223639_224862

50. MALONYL-ACPDECARBOX-RXN, EC 2.3.1.179, 2.3.1.41
   H+ + Malonyl-acyl-carrierprotein- => CO2 + Acetyl-ACP  (cytosol)
   Genes: NODE_6_223639_224862

51. Acyl-[acyl-carrier-protein]:malonyl-[acyl-carrier-protein] C-acyltransferase (decarboxylating), EC 2.3.1.179, 2.3.1.41
   H+ + Malonyl-acyl-carrierprotein- + Acetyl-ACP => CO2 + Acetoacetyl-ACP + ACP  (cytosol)
   Genes: NODE_2_308387_309877 or NODE_2_112992_112093 or NODE_6_223639_224862 or NODE_6_219648_220580

Subsystem: palmitoleate biosynthesis I (from (5Z)-dodec-5-enoate)